# Phenylalanine, tyrosine and tryptophan biosynthesis - Escherichia coli BL21-Gold(DE3)pLysS AG
KEGG pathway ebd00400
Organism: Escherichia coli BL21-Gold(DE3)pLysS AG (Prokaryotes > Bacteria > Enterobacteria > Escherichia)
Genes are placed on KEGG's reference pathway by orthology. The organism may not use every step.
Class: Metabolism > Amino acid metabolism

[Shikimate pathway, phosphoenolpyruvate + erythrose-4P => chorismate (module M00022, complete in this genome)]
1. Phosphoenolpyruvate + D-Erythrose 4-phosphate => 2-Dehydro-3-deoxy-D-arabino-heptonate 7-phosphate. Phosphoenolpyruvate + D-Erythrose 4-phosphate + H2O <=> 2-Dehydro-3-deoxy-D-arabino-heptonate 7-phosphate + Orthophosphate (R01826, EC 2.5.1.54). Catalysed by 3-deoxy-7-phosphoheptulonate synthase: ECBD_1085, ECBD_1941, ECBD_2913.
2. 2-Dehydro-3-deoxy-D-arabino-heptonate 7-phosphate => 3-Dehydroquinate. 2-Dehydro-3-deoxy-D-arabino-heptonate 7-phosphate <=> 3-Dehydroquinate + Orthophosphate (R03083, EC 4.2.3.4). Catalysed by 3-dehydroquinate synthase: ECBD_0358.
3. 3-Dehydroquinate <=> 3-Dehydroshikimate. 3-Dehydroquinate <=> 3-Dehydroshikimate + H2O (R03084, EC 4.2.1.10). Catalysed by 3-dehydroquinate dehydratase I: ECBD_1953.
4. 3-Dehydroshikimate <=> Shikimate. Shikimate + NADP+ <=> 3-Dehydroshikimate + NADPH + H+ (R02413, EC 1.1.1.25, 1.1.1.282). Catalysed by shikimate dehydrogenase: ECBD_0470; quinate/shikimate dehydrogenase: ECBD_1954.
5. Shikimate => Shikimate 3-phosphate. ATP + Shikimate <=> ADP + Shikimate 3-phosphate (R02412, EC 2.7.1.71). Catalysed by shikimate kinase: ECBD_0357, ECBD_3276.
6. Shikimate 3-phosphate <=> 5-O-(1-Carboxyvinyl)-3-phosphoshikimate. Phosphoenolpyruvate + Shikimate 3-phosphate <=> Orthophosphate + 5-O-(1-Carboxyvinyl)-3-phosphoshikimate (R03460, EC 2.5.1.19). Catalysed by 3-phosphoshikimate 1-carboxyvinyltransferase: ECBD_2687.
7. 5-O-(1-Carboxyvinyl)-3-phosphoshikimate => Chorismate. 5-O-(1-Carboxyvinyl)-3-phosphoshikimate <=> Chorismate + Orthophosphate (R01714, EC 4.2.3.5). Catalysed by chorismate synthase: ECBD_1330.

[Tryptophan biosynthesis, chorismate => tryptophan (module M00023, complete in this genome)]
1. Chorismate => Anthranilate. Chorismate + Ammonia <=> Anthranilate + Pyruvate + H2O (R00985, EC 4.1.3.27). Catalysed by anthranilate synthase component I: ECBD_2358; anthranilate synthase/phosphoribosyltransferase: ECBD_2359. Alternatively: Chorismate + L-Glutamine <=> Anthranilate + Pyruvate + L-Glutamate (R00986, EC 4.1.3.27). Catalysed by anthranilate synthase component I: ECBD_2358; anthranilate synthase/phosphoribosyltransferase: ECBD_2359.
2. Anthranilate <=> N-(5-Phospho-D-ribosyl)anthranilate. N-(5-Phospho-D-ribosyl)anthranilate + Diphosphate <=> Anthranilate + 5-Phospho-alpha-D-ribose 1-diphosphate (R01073, EC 2.4.2.18). Catalysed by anthranilate synthase/phosphoribosyltransferase: ECBD_2359.
3. N-(5-Phospho-D-ribosyl)anthranilate <=> 1-(2-Carboxyphenylamino)-1-deoxy-D-ribulose 5-phosphate (R03509, EC 5.3.1.24). Catalysed by indole-3-glycerol phosphate synthase / phosphoribosylanthranilate isomerase: ECBD_2360.
4. 1-(2-Carboxyphenylamino)-1-deoxy-D-ribulose 5-phosphate <=> Indoleglycerol phosphate. 1-(2-Carboxyphenylamino)-1-deoxy-D-ribulose 5-phosphate <=> Indoleglycerol phosphate + CO2 + H2O (R03508, EC 4.1.1.48). Catalysed by indole-3-glycerol phosphate synthase / phosphoribosylanthranilate isomerase: ECBD_2360.
5. Indoleglycerol phosphate <=> L-Tryptophan. L-Serine + Indoleglycerol phosphate <=> L-Tryptophan + D-Glyceraldehyde 3-phosphate + H2O (R02722, EC 4.2.1.20). Catalysed by tryptophan synthase alpha chain: ECBD_2362; tryptophan synthase beta chain: ECBD_2361.

[Phenylalanine biosynthesis, chorismate => phenylpyruvate => phenylalanine (module M00024, complete in this genome)]
1. Chorismate <=> Prephenate (R01715, EC 5.4.99.5). Catalysed by chorismate mutase / prephenate dehydratase: ECBD_1087; chorismate mutase / prephenate dehydrogenase: ECBD_1086.
2. Prephenate => Phenylpyruvate. Prephenate <=> Phenylpyruvate + H2O + CO2 (R01373, EC 4.2.1.51). Catalysed by chorismate mutase / prephenate dehydratase: ECBD_1087.
3. Phenylpyruvate <=> L-Phenylalanine. L-Phenylalanine + 2-Oxoglutarate <=> Phenylpyruvate + L-Glutamate (R00694, EC 2.6.1.1, 2.6.1.57, 2.6.1.9). Catalysed by aspartate aminotransferase: ECBD_2667; histidinol-phosphate aminotransferase: ECBD_1638; aromatic-amino-acid transaminase: ECBD_3979.

[Tyrosine biosynthesis, chorismate => HPP => tyrosine (module M00025, complete in this genome)]
1. Chorismate <=> Prephenate. Reaction R01715 (ECBD_1087, ECBD_1086), as in step 1 of module M00024.
2. Prephenate <=> 3-(4-Hydroxyphenyl)pyruvate. Prephenate + NAD+ <=> 3-(4-Hydroxyphenyl)pyruvate + CO2 + NADH + H+ (R01728, EC 1.3.1.12). Catalysed by chorismate mutase / prephenate dehydrogenase: ECBD_1086.
3. 3-(4-Hydroxyphenyl)pyruvate <=> L-Tyrosine. L-Tyrosine + 2-Oxoglutarate <=> 3-(4-Hydroxyphenyl)pyruvate + L-Glutamate (R00734, EC 2.6.1.1, 2.6.1.57, 2.6.1.9). Catalysed by aspartate aminotransferase: ECBD_2667; histidinol-phosphate aminotransferase: ECBD_1638; aromatic-amino-acid transaminase: ECBD_3979.

[Further reactions]
  Prephenate => L-Arogenate. Oxaloacetate + L-Arogenate <=> L-Aspartate + Prephenate (R01731, EC 2.6.1.57). Catalysed by aromatic-amino-acid transaminase: ECBD_3979.
  L-Arogenate => L-Phenylalanine. L-Arogenate <=> L-Phenylalanine + H2O + CO2 (R00691, EC 4.2.1.51). Catalysed by chorismate mutase / prephenate dehydratase: ECBD_1087.
  Shikimate <=> 3-Dehydroshikimate. Shikimate + NAD+ <=> 3-Dehydroshikimate + NADH + H+ (R06847, EC 1.1.1.282). Catalysed by quinate/shikimate dehydrogenase: ECBD_1954.
  Indoleglycerol phosphate <=> Indole. Indoleglycerol phosphate <=> Indole + D-Glyceraldehyde 3-phosphate (R02340, EC 4.2.1.20). Catalysed by tryptophan synthase alpha chain: ECBD_2362; tryptophan synthase beta chain: ECBD_2361.
  Indole => L-Tryptophan. L-Serine + Indole <=> L-Tryptophan + H2O (R00674, EC 4.2.1.20). Catalysed by tryptophan synthase alpha chain: ECBD_2362; tryptophan synthase beta chain: ECBD_2361.
  Quinate <=> 3-Dehydroquinate. Quinate + NAD+ <=> 3-Dehydroquinate + NADH + H+ (R01872, EC 1.1.1.282). Catalysed by quinate/shikimate dehydrogenase: ECBD_1954.
  Quinate <=> 3-Dehydroquinate. Quinate + NADP+ <=> 3-Dehydroquinate + NADPH + H+ (R06846, EC 1.1.1.282). Catalysed by quinate/shikimate dehydrogenase: ECBD_1954.

[Modules complete in this genome]
  Shikimate pathway, phosphoenolpyruvate + erythrose-4P => chorismate (M00022)
  Tryptophan biosynthesis, chorismate => tryptophan (M00023)
  Phenylalanine biosynthesis, chorismate => phenylpyruvate => phenylalanine (M00024)
  Tyrosine biosynthesis, chorismate => HPP => tyrosine (M00025)
